One subsystem of AGORA2 Bacteroidales nov ERR2221200, a genome-scale metabolic model of Bacteroidales nov ERR2221200, version 2.01: 20 reactions and 10 genes.

1. (R)-2,3-Dihydroxy-3-methylpentanoate:NADP+ oxidoreductase, EC 1.1.1.86
   (R)-2,3-Dihydroxy-3-methylpentanoate + NADP+ <-> (R)-3-Hydroxy-3-methyl-2-oxopentanoate + H+ + NADPH  (cytosol)
   Genes: ERR2221200.contigs.RAST.CDS.1376

2. (S)-2-Aceto-2-hydroxybutanoate isomerase, EC 1.1.1.86, 5.4.99.3
   (S)-2-Aceto-2-hydroxybutanoate <-> (R)-3-Hydroxy-3-methyl-2-oxopentanoate  (cytosol)
   Genes: ERR2221200.contigs.RAST.CDS.1376

3. dihydroxy-acid dehydratase (2,3-dihydroxy-3-methylbutanoate), EC 4.2.1.9
   (R)-2,3-Dihydroxy-3-methylbutanoate -> 3-methyl-2-oxobutanoate + H2O  (cytosol)
   Genes: ERR2221200.contigs.RAST.CDS.1372

4. 3-methyl-2-oxobutanoate synthase, EC 2.3.3.13, 4.1.3.12
   3-Carboxy-3-hydroxy-4-methylpentanoate + CoA + H+ <-> 3-methyl-2-oxobutanoate + Acetyl-CoA + H2O  (cytosol)
   Genes: ERR2221200.contigs.RAST.CDS.2333

5. Valine Transaminase, EC 2.6.1.42, 2.6.1.6
   2-Oxoglutarate + L-valine <-> 3-methyl-2-oxobutanoate + L-glutamate  (cytosol)
   Genes: ERR2221200.contigs.RAST.CDS.1423

6. Isoleucine Transaminase, EC 2.6.1.42
   2-Oxoglutarate + L-isoleucine <-> 3-methyl-2-oxopentanoate + L-glutamate  (cytosol)
   Genes: ERR2221200.contigs.RAST.CDS.1423

7. 2-oxoisovalerate dehydrogenase (acylating; 3-methyl-2-oxopentanoate), EC 1.2.1.25
   3-methyl-2-oxopentanoate + CoA + NAD+ -> 2-methylbutanoyl-CoA(4-) + CO2 + NADH  (cytosol)

8. Leucine Transaminase, EC 2.6.1.42, 2.6.1.6, 2.6.1.67
   2-Oxoglutarate + L-leucine <-> 4-methyl-2-oxopentanoate + L-glutamate  (cytosol)
   Genes: ERR2221200.contigs.RAST.CDS.1423

9. 2-oxoisovalerate dehydrogenase (acylating; 4-methyl-2-oxopentaoate), EC 1.2.1.25
   4-methyl-2-oxopentanoate + CoA + NAD+ <-> CO2 + Isovaleryl-CoA + NADH  (cytosol)

10. Dihydroxy-acid dehydratase (2,3-dihydroxy-3-methylpentanoate), EC 4.2.1.9
   (R)-2,3-Dihydroxy-3-methylpentanoate -> 3-methyl-2-oxopentanoate + H2O  (cytosol)
   Genes: ERR2221200.contigs.RAST.CDS.1372

11. 3-isopropylmalate dehydrogenase (EC 1.1.1.85)
   3-Carboxy-2-hydroxy-4-methylpentanoate + NAD+ <-> 3-Carboxy-4-methyl-2-oxopentanoate + H+ + NADH  (cytosol)
   Genes: ERR2221200.contigs.RAST.CDS.2330

12. 3-isopropylmalate dehydratase, EC 4.2.1.33
   3-Carboxy-2-hydroxy-4-methylpentanoate <-> 2-Isopropylmaleate + H2O  (cytosol)
   Genes: ERR2221200.contigs.RAST.CDS.2331 or ERR2221200.contigs.RAST.CDS.2332 or (ERR2221200.contigs.RAST.CDS.2332 and ERR2221200.contigs.RAST.CDS.2331)

13. 2-isopropylmalate hydratase, EC 4.2.1.33
   2-Isopropylmaleate + H2O <-> 3-Carboxy-3-hydroxy-4-methylpentanoate  (cytosol)
   Genes: ERR2221200.contigs.RAST.CDS.2331 or ERR2221200.contigs.RAST.CDS.2332 or (ERR2221200.contigs.RAST.CDS.2331 and ERR2221200.contigs.RAST.CDS.2332)

14. ketol-acid reductoisomerase (2,3-dihydroxy-3-methylbutanoate), EC 1.1.1.86
   (R)-2,3-Dihydroxy-3-methylbutanoate + NADP+ <-> (S)-2-Acetolactate + H+ + NADPH  (cytosol)
   Genes: ERR2221200.contigs.RAST.CDS.1376

15. 2-Acetolactate pyruvate-lyase (carboxylating), EC 2.2.1.6
   (S)-2-Acetolactate + Thiamine diphosphate <-> Hydroxy ethyl Thiamin diphosphate + Pyruvate  (cytosol)
   Genes: ERR2221200.contigs.RAST.CDS.1374 and ERR2221200.contigs.RAST.CDS.1373

16. (S)-2-Aceto-2-hydroxybutanoate pyruvate-lyase (carboxylating), EC 2.2.1.6
   2-Oxobutanoate + Hydroxy ethyl Thiamin diphosphate <-> (S)-2-Aceto-2-hydroxybutanoate + Thiamine diphosphate  (cytosol)
   Genes: ERR2221200.contigs.RAST.CDS.1373 and ERR2221200.contigs.RAST.CDS.1374

17. pyruvatethiamin diphosphate acetaldehydetransferase, EC 2.2.1.6
   H+ + Pyruvate + Thiamine diphosphate -> CO2 + Hydroxy ethyl Thiamin diphosphate  (cytosol)
   Genes: ERR2221200.contigs.RAST.CDS.1373 and ERR2221200.contigs.RAST.CDS.1374

18. (S)-2-Acetolactate isomerase, EC 5.4.99.3, 1.1.1.86
   (S)-2-Acetolactate <-> 2-Oxo-3-hydroxyisovalerate  (cytosol)
   Genes: ERR2221200.contigs.RAST.CDS.1376

19. ketol-acid reductoisomerase (2,3-dihydroxy-3-methylbutanoate), EC 1.1.1.86
   (R)-2,3-Dihydroxy-3-methylbutanoate + NADP+ <-> 2-Oxo-3-hydroxyisovalerate + H+ + NADPH  (cytosol)
   Genes: ERR2221200.contigs.RAST.CDS.1376

20. Methylmalonyl Coenzyme A Decarboxylase, EC 4.1.1.9
   H+ + (S)-methylmalonyl-CoA(5-) -> CO2 + Propanoyl-CoA  (cytosol)
   Genes: ERR2221200.contigs.RAST.CDS.2686

Genes: ERR2221200.contigs.RAST.CDS.1376, ERR2221200.contigs.RAST.CDS.2333, ERR2221200.contigs.RAST.CDS.1373, ERR2221200.contigs.RAST.CDS.1374, ERR2221200.contigs.RAST.CDS.1372, ERR2221200.contigs.RAST.CDS.1423, ERR2221200.contigs.RAST.CDS.2330, ERR2221200.contigs.RAST.CDS.2331, ERR2221200.contigs.RAST.CDS.2332, ERR2221200.contigs.RAST.CDS.2686

Subsystem: Valine, leucine, and isoleucine metabolism